Path2Models BMID000000141913: Pentose and glucuronate interconversions
Organism: Leuconostoc mesenteroides subsp. mesenteroides (strain ATCC 8293 / NCDO 523)
11 reactions and 11 genes.
The model assigns no subsystems; reactions are grouped by the KEGG pathway of their KEGG reaction, so a group may be only a fragment of its pathway. Arrows are two-way because the pipeline did not curate directions.

1. D-Ribulose-5-phosphate 3-epimerase, EC 5.1.3.1
   D-xylulose 5-phosphate(2-) <=> D-ribulose 5-phosphate(2-)  (intracellular)
   Genes: rpe [LEUM_1509]
   KEGG R01529

2. ATP:D-ribulose 5-phosphotransferase, EC 2.7.1.16, 2.7.1.47
   H(+) + D-ribulose 5-phosphate(2-) + ADP <=> ATP + D-Ribulose  (intracellular)
   Genes: LEUM_RS04165 [LEUM_0854]
   KEGG R01526

3. 3-dehydro-L-gulonate-6-phosphate carboxy-lyase, EC 4.1.1.85
   H(+) + 3-dehydro-L-gulonate 6-phosphate <=> L-xylulose 5-phosphate(2-) + CO(2)  (intracellular)
   Genes: LEUM_RS09705 [LEUM_1994]
   KEGG R07125

4. L-ribulose-5-phosphate 3-epimerase, EC 5.-.-.-, 5.1.3.1, 5.1.3.22
   L-xylulose 5-phosphate(2-) <=> L-ribulose 5-phosphate(2-)  (intracellular)
   Genes: LEUM_RS09700 [LEUM_1993]
   KEGG R03244

5. ATP:L-ribulose 5-phosphotransferase, EC 2.7.1.16
   H(+) + ADP + L-ribulose 5-phosphate(2-) <=> L-Ribulose + ATP  (intracellular)
   Genes: LEUM_RS04165 [LEUM_0854]
   KEGG R02439

6. L-Arabinose aldose-ketose-isomerase, EC 5.3.1.4
   L-arabinopyranose <=> L-Ribulose  (intracellular)
   Genes: araA [LEUM_0852]
   KEGG R01761

7. L-ribulose-5-phosphate 4-epimerase, EC 5.1.3.4
   D-xylulose 5-phosphate(2-) <=> L-ribulose 5-phosphate(2-)  (intracellular)
   Genes: LEUM_RS04170 [LEUM_0855] or LEUM_RS09695 [LEUM_1992]
   KEGG R05850

8. ATP:D-xylulose 5-phosphotransferase, EC 2.7.1.17
   H(+) + D-xylulose 5-phosphate(2-) + ADP <=> ATP + D-Xylulose  (intracellular)
   Genes: xylB [LEUM_0131]
   KEGG R01639

9. D-xylose aldose-ketose-isomerase, EC 5.3.1.5
   D-xylose <=> D-Xylulose  (intracellular)
   Genes: xylA [LEUM_0130]
   KEGG R01432

10. UTP:alpha-D-glucose-1-phosphate uridylyltransferase, EC 2.7.7.9
   H(+) + diphosphate(3-) + UDP-D-glucose(2-) <=> H(+) + UTP (3-) + alpha-D-glucose 1-phosphate(2-)  (intracellular)
   Genes: galU [LEUM_0599]
   KEGG R00289

11. 2-Dehydro-3-deoxy-D-gluconate:NAD+ 5-oxidoreductase, EC 1.1.1.125, 1.1.1.127
   H(+) + NADH(2-) + 3-deoxy-D-glycero-hexo-2,5-diulosonate <=> 2-dehydro-3-deoxy-D-gluconate + NAD(+)  (intracellular)
   Genes: LEUM_RS04495 [LEUM_0922]
   KEGG R01542

Genes: rpe, LEUM_RS09705, araA, LEUM_RS04165, LEUM_RS04170, LEUM_RS09695, LEUM_RS09700, xylB, xylA, galU, LEUM_RS04495